Methylglyoxal Metabolism in an organism or community that the file does not name
Subsystem of 1080 (emmaatlls/git_repository_emma), a genome-scale metabolic model of an organism or community that the file does not name. It holds 5 reactions and 14 genes.
The model file names no subsystems; reactions are grouped by the subsystem or pathway that their identifiers have in BiGG, VMH, KEGG or MetaCyc, so a group may be only a fragment of its pathway.

1. Methylglyoxal synthase, EC 4.2.3.3
   Dihydroxyacetone phosphate -> Methylglyoxal + Phosphate  (cytosol)
   Genes: NOCFIE_02189 or NOCFIE_03375 (can also be spontaneous)

2. Aldose reductase (methylglyoxal), EC 1.1.1.-
   H+ + Methylglyoxal + NADPH -> Acetol cytosol + NADP+  (cytosol)
   Genes: NOCFIE_00165 or NOCFIE_00349 or NOCFIE_02263 or NOCFIE_02495 or NOCFIE_03136 or NOCFIE_03280

3. L-Lactaldehyde:NADP+ 1-oxidoreductase, EC 1.1.1.283, 1.2.1.49
   H+ + Methylglyoxal + NADPH -> L-Lactaldehyde + NADP+  (cytosol)
   Genes: NOCFIE_04503

4. Lactoylglutathione lyase, EC 4.4.1.5
   Reduced glutathione + Methylglyoxal -> (R)-S-Lactoylglutathione  (cytosol)
   Genes: NOCFIE_00386 or NOCFIE_01253 or NOCFIE_04653

5. Hydroxyacylglutathione hydrolase, EC 3.1.2.6
   H2O + (R)-S-Lactoylglutathione -> Reduced glutathione + H+ + D-Lactate  (cytosol)
   Genes: NOCFIE_00963 or NOCFIE_02427

Genes: NOCFIE_00165, NOCFIE_00349, NOCFIE_02263, NOCFIE_02495, NOCFIE_03136, NOCFIE_03280, NOCFIE_00963, NOCFIE_02427, NOCFIE_04503, NOCFIE_00386, NOCFIE_01253, NOCFIE_04653, NOCFIE_02189, NOCFIE_03375